SRR22360833_bin.19 (ParkinsonLab/Chicken_microbiome): pyrimidine deoxyribonucleotides de novo biosynthesis III
Organism: an organism or community that the file does not name
15 reactions and 1 gene.

- H2O + NAD -> 2 H+ + AMP + Nicotinamide ribonucleotide in the cytosol. NAD+ phosphohydrolase (EC 3.6.1.23, 3.6.1.9, 3.6.1.19), encoded by k141_41842_255_779.
- H2O + FAD -> 2 H+ + AMP + FMN in the cytosol. FAD nucleotidohydrolase (EC 3.6.1.23, 3.6.1.9, 3.6.1.19), encoded by k141_41842_255_779.
- H2O + UDP-glucose -> 2 H+ + UMP + Glucose-1-phosphate in the cytosol. UDP-glucose glucophosphohydrolase (EC 3.6.1.23, 3.6.1.9, 3.6.1.19), encoded by k141_41842_255_779.
- H2O + GTP -> 2 H+ + PPi + GMP in the cytosol. GTP diphosphohydrolase (diphosphate-forming) (EC 3.6.1.23, 3.6.1.9, 3.6.1.19), encoded by k141_41842_255_779.
- H2O + 3-phosphoadenylylsulfate -> 2 H+ + Adenosine 3-5-bisphosphate + Sulfate in the cytosol. 3'-phosphoadenylyl-sulfate sulfohydrolase (EC 3.6.1.23, 3.6.1.9, 3.6.1.19), encoded by k141_41842_255_779.
- H2O + UTP -> 2 H+ + PPi + UMP in the cytosol. Uridine triphosphate pyrophosphohydrolase (EC 3.6.1.23, 3.6.1.9, 3.6.1.19), encoded by k141_41842_255_779.
- H2O + ITP -> 2 H+ + PPi + IMP in the cytosol. Inosine 5'-triphosphate pyrophosphohydrolase (EC 3.6.1.23, 3.6.1.9, 3.6.1.19), encoded by k141_41842_255_779.
- H2O + dGTP -> 2 H+ + PPi + dGMP in the cytosol. 2'-Deoxyguanosine 5'-triphosphate diphosphohydrolase (EC 3.6.1.23, 3.6.1.9, 3.6.1.19), encoded by k141_41842_255_779.
- H2O + dUTP -> 2 H+ + PPi + dUMP in the cytosol. dUTP nucleotidohydrolase (EC 3.6.1.23, 3.6.1.9, 3.6.1.19), encoded by k141_41842_255_779.
- H2O + XTP -> 2 H+ + PPi + XMP in the cytosol. XTP pyrophosphohydrolase (EC 3.6.1.23, 3.6.1.9, 3.6.1.19), encoded by k141_41842_255_779.
- H2O + Deamido-NAD -> 2 H+ + AMP + Nicotinate ribonucleotide in the cytosol. Deamino-NAD+ nucleotidohydrolase (EC 3.6.1.23, 3.6.1.9, 3.6.1.19), encoded by k141_41842_255_779.
- H2O + Dephospho-CoA -> 2 H+ + AMP + Phosphopantetheine in the cytosol. Dephospho-CoA nucleotidohydrolase (EC 3.6.1.23, 3.6.1.9, 3.6.1.19), encoded by k141_41842_255_779.
- H2O + dITP -> 2 H+ + PPi + dIMP in the cytosol. 2'-Deoxyinosine-5'-triphosphate pyrophosphohydrolase (EC 3.6.1.23, 3.6.1.9, 3.6.1.19), encoded by k141_41842_255_779.
- H2O + Dinucleotide -> 2 Mononucleotide in the cytosol. Dinucleotide nucleotidohydrolase (EC 3.6.1.23, 3.6.1.9, 3.6.1.19), encoded by k141_41842_255_779.
- H2O + 6-Thioinosine-5'-triphosphate -> H+ + PPi + 6-Thioinosine 5'-monophosphate in the cytosol. inosine triphosphate pyrophosphatase (EC 3.6.1.23, 3.6.1.9, 3.6.1.19), encoded by k141_41842_255_779.